AGORA2 Klebsiella pneumoniae VAKPC309: Glycine, serine, alanine, and threonine metabolism
Organism: Klebsiella pneumoniae VAKPC309
29 reactions and 59 genes.
Reactions are grouped by the subsystem they have in other AGORA2 strains.

1. Aminoacetone:Oxygen Oxidoreductase (Deaminating) (Flavin-Containing), EC 1.4.3.21, 1.4.3.4, 1.4.3.6
   ammonioacetone + Water + O2 => Hydrogen peroxide + methylglyoxal + Ammonium  (cytoplasm)
   Genes: HK50_RS05845

2. aspartate kinase, irreversible
   L-aspartate + ATP => 4-Phospho-L-aspartate + ADP  (cytoplasm)
   Genes: 1284832.3.1340.peg or 1284832.3.1387.peg or 1284832.3.3037.peg

3. aspartate-semialdehyde dehydrogenase, EC 1.2.1.11
   L-Aspartate 4-semialdehyde + Nicotinamide adenine dinucleotide phosphate + hydrogenphosphate <=> 4-Phospho-L-aspartate + proton + Nicotinamide adenine dinucleotide phosphate - reduced  (cytoplasm)
   Genes: 1284832.3.3086_2.peg or 1284832.3.4903_2.peg or 1284832.3.852_2.peg

4. Choline sulfate sulfohydrolase, EC 3.1.6.6
   Choline sulfate + Water => Choline + proton + sulfate  (cytoplasm)
   Genes: HK50_RS12015

5. choline dehydrogenase, EC 1.1.1.-, 1.1.1.1
   Choline + Nicotinamide adenine dinucleotide => betaine aldehyde + proton + Nicotinamide adenine dinucleotide - reduced  (cytoplasm)
   Genes: WP_004150827.1 or HK50_RS12925 or WP_004151585.1 or HK50_RS06825 or HK50_RS0127050 or WP_002886990.1 or WP_002901714.1 or HK50_RS00935 or WP_002901258.1 or WP_004151164.1 or HK50_RS07255 or HK50_RS20045 or WP_004151427.1 or WP_002904422.1 or HK50_RS04875 or HK50_RS10995

6. betaine-aldehyde dehydrogenase, EC 1.2.1.8
   betaine aldehyde + Water + Nicotinamide adenine dinucleotide => glycine betaine + 2 proton + Nicotinamide adenine dinucleotide - reduced  (cytoplasm)
   Genes: HK50_RS12930

7. betaine-aldehyde dehydrogenase, EC 1.2.1.8
   betaine aldehyde + Water + Nicotinamide adenine dinucleotide phosphate => glycine betaine + 2 proton + Nicotinamide adenine dinucleotide phosphate - reduced  (cytoplasm)
   Genes: HK50_RS12930

8. Creatine amidinohydrolase
   creatine + Water <=> Sarcosine + Urea  (cytoplasm)
   Genes: HK50_RS10400

9. homoserine dehydrogenase (NADH), EC 1.1.1.3
   L-homoserine + Nicotinamide adenine dinucleotide <=> L-Aspartate 4-semialdehyde + proton + Nicotinamide adenine dinucleotide - reduced  (cytoplasm)
   Genes: 1284832.3.1387_1.peg or 1284832.3.3037_1.peg

10. homoserine dehydrogenase (NADPH), EC 1.1.1.3
   L-homoserine + Nicotinamide adenine dinucleotide phosphate <=> L-Aspartate 4-semialdehyde + proton + Nicotinamide adenine dinucleotide phosphate - reduced  (cytoplasm)
   Genes: 1284832.3.1387.peg or 1284832.3.3037.peg

11. homoserine kinase, EC 2.7.1.39
   ATP + L-homoserine => ADP + proton + O-phosphonato-L-homoserine(2-)  (cytoplasm)
   Genes: 1284832.3.1388_6.peg

12. Threonine Synthase, EC 4.2.3.1
   Water + O-phosphonato-L-homoserine(2-) => hydrogenphosphate + L-threonine  (cytoplasm)
   Genes: 1284832.3.1389.peg

13. Threonine aldolase
   L-threonine => Acetaldehyde + Glycine  (cytoplasm)
   Genes: 1284832.3.1092.peg

14. glycine-cleavage complex, EC 1.4.4.2
   Glycine + proton + Lipoylprotein => S-Aminomethyldihydrolipoylprotein + Carbon dioxide  (cytoplasm)
   Genes: HK50_RS08945 or WP_002909092.1

15. glycine cleavage complex, EC 2.1.2.10
   S-Aminomethyldihydrolipoylprotein + 5,6,7,8-Tetrahydrofolate => Dihydrolipolprotein + 5,10-Methylenetetrahydrofolate + Ammonium  (cytoplasm)
   Genes: (HK50_RS08950 and HK50_RS08955) or WP_004152007.1 or HK50_RS12055

16. glycine-cleavage complex, EC 1.8.1.4
   Dihydrolipolprotein + Nicotinamide adenine dinucleotide => proton + Lipoylprotein + Nicotinamide adenine dinucleotide - reduced  (cytoplasm)
   Genes: (HK50_RS08945 and HK50_RS08950) or (unknown gene and HK50_RS08950 and unknown gene) or WP_004151782.1

17. glycine C-acetyltransferase irreversible
   Acetyl-CoA + Glycine => L-2-amino-3-oxobutanoic acid + Coenzyme A  (cytoplasm)
   Genes: 1284832.3.5080_4.peg

18. L-threonine dehydrogenase, EC 1.1.1.103
   Nicotinamide adenine dinucleotide + L-threonine => L-2-amino-3-oxobutanoic acid + proton + Nicotinamide adenine dinucleotide - reduced  (cytoplasm)
   Genes: 1284832.3.5079.peg

19. L-Threonine Deaminase, EC 4.3.1.19
   L-threonine => 2-Oxobutanoate + Ammonium  (cytoplasm)
   Genes: 1284832.3.2239_3.peg or 1284832.3.2748_2.peg

20. O-carbamoyl-L-serine ammonia-lyase (decarboxylating; pyruvate-forming)
   Water + proton + O-Carbamoyl-L-serine <=> Carbon dioxide + 2 Ammonium + Pyruvate  (cytoplasm)
   Genes: WP_002915259.1 or WP_004151445.1

21. serine-pyruvate aminotransferase, EC 2.6.1.51
   Pyruvate + L-serine <=> L-alanine + 3-hydroxypyruvate  (cytoplasm)
   Genes: HK50_RS11125 and HK50_RS11125

22. glycerate dehydrogenase, EC 1.1.1.29
   proton + 3-hydroxypyruvate + Nicotinamide adenine dinucleotide - reduced <=> D-glycerate + Nicotinamide adenine dinucleotide  (cytoplasm)
   Genes: WP_002901726.1 or WP_002901726.1

23. Glycerate dehydrogenase (NADP), EC 1.1.1.79, 1.1.1.81
   proton + 3-hydroxypyruvate + Nicotinamide adenine dinucleotide phosphate - reduced <=> D-glycerate + Nicotinamide adenine dinucleotide phosphate  (cytoplasm)
   Genes: WP_002901726.1 or WP_002901726.1

24. 3-Phospho-D-glycerateNAD+ 2-oxidoreductase, EC 1.1.1.95
   3-Phospho-D-glycerate + Nicotinamide adenine dinucleotide <=> 3-phosphonatooxypyruvate(3-) + proton + Nicotinamide adenine dinucleotide - reduced  (cytoplasm)
   Genes: 1284832.3.2663.peg or 1284832.3.2664.peg or 1284832.3.3255.peg or 1284832.3.807.peg

25. Phosphoserine Transaminase, EC 2.6.1.52
   3-phosphonatooxypyruvate(3-) + L-glutamate => 2-Oxoglutarate + O-Phospho-L-serine  (cytoplasm)
   Genes: 1284832.3.3837_2.peg

26. Phosphoserine Phosphatase (L-Serine), EC 3.1.3.3
   Water + O-Phospho-L-serine => hydrogenphosphate + L-serine  (cytoplasm)
   Genes: 1284832.3.1371_4.peg or 1284832.3.2498_6.peg or 1284832.3.4297_4.peg

27. L-Serine hydro-lyase (adding homocysteine)
   Hydrogen sulfide + L-serine => L-cysteine + Water  (cytoplasm)
   Genes: HK50_RS07555 or WP_004150913.1

28. glycine hydroxymethyltransferase
   L-serine + 5,6,7,8-Tetrahydrofolate => Glycine + Water + 5,10-Methylenetetrahydrofolate  (cytoplasm)
   Genes: 1284832.3.2489.peg

29. d_Serine deaminase, EC 4.3.1.18
   D-serine => Ammonium + Pyruvate  (cytoplasm)
   Genes: WP_002923300.1 or HK50_RS20640